Pathway: Biosynthesis of secondary metabolites - Paenibacillus albicereus (part 2 of 3)
KEGG pathway palr01110
Organism: Paenibacillus albicereus (Prokaryotes > Bacteria > Bacilli > Paenibacillus)
Projected from a reference pathway through KEGG orthologs, so not all of it need apply to this organism.

Heme biosynthesis, plants and bacteria, glutamate => heme (module M00121, partly present)
6) Hydroxymethylbilane <=> Uroporphyrinogen III. Hydroxymethylbilane <=> Uroporphyrinogen III + H2O (R03165, EC 4.2.1.75). Catalysed by uroporphyrinogen III methyltransferase / synthase: cobA (HGI30_16180).
7) Uroporphyrinogen III <=> Coproporphyrinogen III. Uroporphyrinogen III <=> Coproporphyrinogen III + 4 CO2 (R03197, EC 4.1.1.37). Catalysed by uroporphyrinogen decarboxylase: hemE (HGI30_08410).
8) Coproporphyrinogen III <=> Protoporphyrinogen IX. Reaction R03220 or R06895. No gene is listed for this step.
9) Protoporphyrinogen IX <=> Protoporphyrin. Protoporphyrinogen IX + 3 Oxygen <=> Protoporphyrin + 3 Hydrogen peroxide (R03222, EC 1.3.3.4). Catalysed by protoporphyrinogen/coproporphyrinogen III oxidase: hemG (HGI30_08420).
10) Protoporphyrin <=> Heme. Protoporphyrin + Fe2+ <=> Heme + 2 H+ (R00310, EC 4.98.1.1). Catalysed by protoporphyrin/coproporphyrin ferrochelatase: HGI30_08415.

Siroheme biosynthesis, glutamyl-tRNA => siroheme (module M00846, partly present)
1) L-Glutamyl-tRNA(Glu) <=> (S)-4-Amino-5-oxopentanoate. Reaction R04109 (HGI30_16200), as in step 2 of module M00121.
2) (S)-4-Amino-5-oxopentanoate <=> 5-Aminolevulinate. Reaction R02272 (hemL, HGI30_20065), as in step 3 of module M00121.
3) 5-Aminolevulinate <=> Porphobilinogen. Reaction R00036 (hemB), as in step 4 of module M00121.
4) Porphobilinogen <=> Hydroxymethylbilane. Reaction R00084 (hemC), as in step 5 of module M00121.
5) Hydroxymethylbilane <=> Uroporphyrinogen III. Reaction R03165 (cobA), as in step 6 of module M00121.
6) Uroporphyrinogen III <=> Precorrin 2. 2 S-Adenosyl-L-methionine + Uroporphyrinogen III <=> 2 S-Adenosyl-L-homocysteine + Precorrin 2 (R03194, EC 2.1.1.107). Catalysed by uroporphyrin-III C-methyltransferase: cobA (HGI30_20465); uroporphyrinogen III methyltransferase / synthase: cobA.
7) Precorrin 2 <=> Sirohydrochlorin. Precorrin 2 + NAD+ <=> Sirohydrochlorin + NADH + H+ (R03947, EC 1.3.1.76). Catalysed by precorrin-2 dehydrogenase: HGI30_16190.
8) Sirohydrochlorin <=> Siroheme. Reaction R02864. No gene is listed for this step.

Tryptophan biosynthesis, chorismate => tryptophan (module M00023, partly present)
1) Chorismate <=> Anthranilate. Chorismate + Ammonia <=> Anthranilate + Pyruvate + H2O (R00985, EC 4.1.3.27). Catalysed by anthranilate synthase component I: trpE (HGI30_10155). Alternatively: Chorismate + L-Glutamine <=> Anthranilate + Pyruvate + L-Glutamate (R00986, EC 4.1.3.27). Catalysed by anthranilate synthase component I: trpE.
2) Anthranilate <=> N-(5-Phospho-D-ribosyl)anthranilate. N-(5-Phospho-D-ribosyl)anthranilate + Diphosphate <=> Anthranilate + 5-Phospho-alpha-D-ribose 1-diphosphate (R01073, EC 2.4.2.18). Catalysed by anthranilate phosphoribosyltransferase: trpD (HGI30_10160), HGI30_20445.
3) N-(5-Phospho-D-ribosyl)anthranilate <=> 1-(2-Carboxyphenylamino)-1-deoxy-D-ribulose 5-phosphate (R03509, EC 5.3.1.24). Catalysed by phosphoribosylanthranilate isomerase: HGI30_10170.
4) 1-(2-Carboxyphenylamino)-1-deoxy-D-ribulose 5-phosphate <=> Indoleglycerol phosphate. 1-(2-Carboxyphenylamino)-1-deoxy-D-ribulose 5-phosphate <=> Indoleglycerol phosphate + CO2 + H2O (R03508, EC 4.1.1.48). Catalysed by indole-3-glycerol phosphate synthase: trpC (HGI30_05220), trpC (HGI30_10165).
5) Indoleglycerol phosphate <=> L-Tryptophan. L-Serine + Indoleglycerol phosphate <=> L-Tryptophan + D-Glyceraldehyde 3-phosphate + H2O (R02722, EC 4.2.1.20). Catalysed by tryptophan synthase alpha chain: HGI30_05230, HGI30_10180; tryptophan synthase beta chain: trpB (HGI30_05225), trpB (HGI30_10175).

Ornithine-ammonia cycle (module M00978, partly present)
1) Ammonia <=> L-Glutamine. ATP + L-Glutamate + Ammonia <=> ADP + Orthophosphate + L-Glutamine (R00253, EC 6.3.1.2). Catalysed by glutamine synthetase: glnA (HGI30_10895), glnA (HGI30_17530).
2) L-Glutamine <=> Carbamoyl phosphate. 2 ATP + L-Glutamine + HCO3- + H2O <=> 2 ADP + Orthophosphate + L-Glutamate + Carbamoyl phosphate (R00575, EC 6.3.5.5). Catalysed by carbamoyl-phosphate synthase large subunit: carB (HGI30_13465); carbamoyl-phosphate synthase small subunit: carA (HGI30_13470).
3) Carbamoyl phosphate <=> L-Citrulline. Carbamoyl phosphate + L-Ornithine <=> Orthophosphate + L-Citrulline (R01398, EC 2.1.3.3). Catalysed by ornithine carbamoyltransferase: argF (HGI30_20995).
4) L-Citrulline <=> N-(L-Arginino)succinate. ATP + L-Citrulline + L-Aspartate <=> AMP + Diphosphate + N-(L-Arginino)succinate (R01954, EC 6.3.4.5). Catalysed by argininosuccinate synthase: HGI30_20990.
5) N-(L-Arginino)succinate <=> L-Arginine. N-(L-Arginino)succinate <=> Fumarate + L-Arginine (R01086, EC 4.3.2.1). Catalysed by argininosuccinate lyase: argH (HGI30_20985).
6) L-Arginine <=> CO2 + Ammonia. Reaction R13308. No gene is listed for this step.

Phenylalanine biosynthesis, chorismate => phenylpyruvate => phenylalanine (module M00024, partly present)
1) Chorismate <=> Prephenate (R01715, EC 5.4.99.5). Catalysed by chorismate mutase: aroH (HGI30_10150); chorismate mutase: HGI30_15775.
2) Prephenate <=> Phenylpyruvate. Prephenate <=> Phenylpyruvate + H2O + CO2 (R01373, EC 4.2.1.51). Catalysed by prephenate dehydratase: pheA (HGI30_15760).
3) Phenylpyruvate <=> L-Phenylalanine. L-Phenylalanine + 2-Oxoglutarate <=> Phenylpyruvate + L-Glutamate (R00694, EC 2.6.1.9). Catalysed by histidinol-phosphate aminotransferase: HGI30_10185.

Trehalose biosynthesis, D-glucose-1P => trehalose (module M00565, partly present)
1) D-Glucose 1-phosphate <=> ADP-glucose. ATP + D-Glucose 1-phosphate <=> Diphosphate + ADP-glucose (R00948, EC 2.7.7.27). Catalysed by glucose-1-phosphate adenylyltransferase: HGI30_06135, HGI30_09440, glgD (HGI30_09445).
2) ADP-glucose <=> Amylose. ADP-glucose + Amylose <=> ADP + Amylose (R02421, EC 2.4.1.21). Catalysed by starch synthase: glgA (HGI30_09450).
3) Amylose <=> Starch (R02110, EC 2.4.1.18). Catalysed by 1,4-alpha-glucan branching enzyme: glgB (HGI30_09435).
4) Starch <=> Maltodextrin. Reaction R11261. No gene is listed for this step.
5) Maltodextrin <=> 1-alpha-D-[(1->4)-alpha-D-Glucosyl](n-1)-alpha-D-glucopyranoside. Reaction R01824. No gene is listed for this step.
6) 1-alpha-D-[(1->4)-alpha-D-Glucosyl](n-1)-alpha-D-glucopyranoside <=> alpha,alpha-Trehalose. Reaction R11256. No gene is listed for this step.

Further reactions
* 3-Oxo-OPC8-CoA <=> OPC6-CoA. OPC6-CoA + Acetyl-CoA <=> CoA + 3-Oxo-OPC8-CoA (R07891, EC 2.3.1.16). Catalysed by acetyl-CoA acyltransferase: HGI30_11545.
* 3-Oxo-OPC6-CoA <=> OPC4-CoA. OPC4-CoA + Acetyl-CoA <=> CoA + 3-Oxo-OPC6-CoA (R07895, EC 2.3.1.16). Catalysed by acetyl-CoA acyltransferase: HGI30_11545.
* 3-Oxo-OPC4-CoA <=> (+)-7-Isojasmonic acid CoA. (+)-7-Isojasmonic acid CoA + Acetyl-CoA <=> CoA + 3-Oxo-OPC4-CoA (R07899, EC 2.3.1.16). Catalysed by acetyl-CoA acyltransferase: HGI30_11545.
* Acetyl-CoA <=> Acetoacetyl-CoA. 2 Acetyl-CoA <=> CoA + Acetoacetyl-CoA (R00238, EC 2.3.1.16, 2.3.1.9). Catalysed by acetyl-CoA C-acetyltransferase: HGI30_00805; acetyl-CoA acyltransferase: HGI30_11545.
* trans-Anhydromevalonate 5-phosphate <=> Isopentenyl phosphate. trans-Anhydromevalonate 5-phosphate <=> Isopentenyl phosphate + CO2 (R12895, EC 4.1.1.126). Catalysed by flavin prenyltransferase: HGI30_10115.
* 2-Phosphoglycolate <=> Glycolate. 2-Phosphoglycolate + H2O <=> Glycolate + Orthophosphate (R01334, EC 3.1.3.18). Catalysed by phosphoglycolate phosphatase: HGI30_16610, HGI30_22495.
* Glycolate + Oxygen <=> Glyoxylate + Hydrogen peroxide (R00475, EC 1.1.3.15). Catalysed by glycolate dehydrogenase FAD-linked subunit: HGI30_03720; glycolate dehydrogenase iron-sulfur subunit: HGI30_03725.
* Hydrogen peroxide <=> Oxygen. 2 Hydrogen peroxide <=> Oxygen + 2 H2O (R00009, EC 1.11.1.6). Catalysed by catalase: HGI30_05045, HGI30_05150, HGI30_22255, HGI30_22340.
* Glyoxylate + L-Glutamate <=> 2-Oxoglutarate + Glycine. Glycine + 2-Oxoglutarate <=> Glyoxylate + L-Glutamate (R00372, EC 2.6.1.-). Catalysed by 2-aminoadipate transaminase: HGI30_17475.
* Glycine <=> L-Serine. 5,10-Methylenetetrahydrofolate + Glycine + H2O <=> Tetrahydrofolate + L-Serine (R00945, EC 2.1.2.1). Catalysed by glycine hydroxymethyltransferase: HGI30_21420.
* Glycine <=> Ammonia. Glycine + Tetrahydrofolate + NAD+ <=> 5,10-Methylenetetrahydrofolate + Ammonia + CO2 + NADH + H+ (R01221, EC 1.4.1.27). Catalysed by glycine cleavage system P protein (glycine dehydrogenase) subunit 1: HGI30_19160; glycine cleavage system P protein (glycine dehydrogenase) subunit 2: HGI30_19165; dihydrolipoyl dehydrogenase: lpdA (HGI30_09720), lpdA (HGI30_11100); glycine cleavage system T protein (aminomethyltransferase): gcvT (HGI30_19155); glycine cleavage system H protein: gcvH (HGI30_19150).
* Demethylmenaquinol <=> Menaquinol. Demethylmenaquinol + S-Adenosyl-L-methionine <=> Menaquinol + S-Adenosyl-L-homocysteine (R09736, EC 2.1.1.163). Catalysed by demethylmenaquinone methyltransferase / 2-methoxy-6-polyprenyl-1,4-benzoquinol methylase: HGI30_10105.
* 4-Hydroxybenzoate + all-trans-Polyprenyl diphosphate <=> 4-Hydroxy-3-polyprenylbenzoate. all-trans-Polyprenyl diphosphate + 4-Hydroxybenzoate <=> 4-Hydroxy-3-polyprenylbenzoate + Diphosphate (R05000, EC 2.5.1.39). Catalysed by 4-hydroxybenzoate polyprenyltransferase: HGI30_10110.
* 4-Hydroxy-3-polyprenylbenzoate <=> 2-Polyprenylphenol. 2-Polyprenylphenol + CO2 <=> 4-Hydroxy-3-polyprenylbenzoate (R04985, EC 4.1.1.98). Catalysed by flavin prenyltransferase: HGI30_10115.
* 2-Methoxy-6-all-trans-polyprenyl-1,4-benzoquinol <=> 5-Methoxy-2-methyl-3-(all-trans-polyprenyl)benzene-1,4-diol. S-Adenosyl-L-methionine + 2-Methoxy-6-all-trans-polyprenyl-1,4-benzoquinol <=> S-Adenosyl-L-homocysteine + 5-Methoxy-2-methyl-3-(all-trans-polyprenyl)benzene-1,4-diol (R09737, EC 2.1.1.201). Catalysed by demethylmenaquinone methyltransferase / 2-methoxy-6-polyprenyl-1,4-benzoquinol methylase: HGI30_10105.
* D-Fructose 6-phosphate <=> D-Mannose 6-phosphate. D-Mannose 6-phosphate <=> D-Fructose 6-phosphate (R00772, EC 5.3.1.8). Catalysed by mannose-6-phosphate isomerase: HGI30_06845; mannose-1-phosphate guanylyltransferase / mannose-6-phosphate isomerase: HGI30_01600, HGI30_18315, HGI30_22300.
* D-Mannose 1-phosphate <=> GDP-mannose. GTP + D-Mannose 1-phosphate <=> Diphosphate + GDP-mannose (R00885, EC 2.7.7.13). Catalysed by mannose-1-phosphate guanylyltransferase / mannose-6-phosphate isomerase: HGI30_01600, HGI30_18315, HGI30_22300.
* Anthraniloyl-CoA <=> 2-Methylquinolin-4-ol. Anthraniloyl-CoA + 2 Malonyl-CoA <=> 2-Methylquinolin-4-ol + 3 CO2 + 3 CoA (R12049, EC 2.3.1.-). Catalysed by acyl carrier protein: acpP (HGI30_12575).
* Indoleglycerol phosphate <=> Indole. Indoleglycerol phosphate <=> Indole + D-Glyceraldehyde 3-phosphate (R02340, EC 4.2.1.20). Catalysed by tryptophan synthase alpha chain: HGI30_05230, HGI30_10180; tryptophan synthase beta chain: trpB.
* L-Methionine <=> S-Adenosyl-L-methionine. Orthophosphate + Diphosphate + S-Adenosyl-L-methionine <=> ATP + L-Methionine + H2O (R00177, EC 2.5.1.6). Catalysed by S-adenosylmethionine synthetase: HGI30_21200.
* L-Anticapsin <=> Bacilysin. L-Anticapsin + L-Alanine + ATP <=> Bacilysin + Orthophosphate + ADP (R11064, EC 6.3.2.49). Catalysed by L-alanine-L-anticapsin ligase: HGI30_05295.
* O-Phospho-L-serine <=> N-[(2S)-2-Amino-2-carboxyethyl]-L-glutamate. O-Phospho-L-serine + L-Glutamate <=> N-[(2S)-2-Amino-2-carboxyethyl]-L-glutamate + Orthophosphate (R11705, EC 2.5.1.140). Catalysed by N-(2-amino-2-carboxyethyl)-L-glutamate synthase: sbnA (HGI30_17410).
* L-2,3-Diaminopropanoate <=> N3-Fumaroyl-L-2,3-diaminopropanoate. ATP + Fumarate + L-2,3-Diaminopropanoate <=> AMP + Diphosphate + N3-Fumaroyl-L-2,3-diaminopropanoate (R10940, EC 6.3.2.46). Catalysed by fumarate---(S)-2,3-diaminopropanoate ligase: HGI30_17415.
* Fe-coproporphyrin III <=> Heme. Fe-coproporphyrin III + 2 Hydrogen peroxide <=> Heme + 2 CO2 + 4 H2O (R11522, EC 1.3.98.5). Catalysed by hydrogen peroxide-dependent heme synthase: HGI30_17830.
* L-Arogenate <=> L-Phenylalanine. L-Arogenate <=> L-Phenylalanine + H2O + CO2 (R00691, EC 4.2.1.51). Catalysed by prephenate dehydratase: pheA.
* 4,4'-Diapophytoene <=> 4,4'-Diaponeurosporene. 4,4'-Diapophytoene + 3 FAD <=> 4,4'-Diaponeurosporene + 3 FADH2 (R07653, EC 1.3.8.2). Catalysed by 4,4'-diapophytoene desaturase: crtI (HGI30_22145).
* 4,4'-Diaponeurosporenic acid <=> Glucosyl-4,4'-diaponeurosporenoate (R07655, EC 2.4.1.-). Catalysed by 4,4'-diaponeurosporenoate glycosyltransferase: HGI30_11845.
* Glucosyl-4,4'-diaponeurosporenoate <=> Staphyloxanthin (R07656, EC 2.3.1.-). Catalysed by glycosyl-4,4'-diaponeurosporenoate acyltransferase: HGI30_11840.
* trans,trans-Farnesyl diphosphate <=> di-trans,poly-cis-Undecaprenyl diphosphate. trans,trans-Farnesyl diphosphate + 8 Isopentenyl diphosphate <=> di-trans,poly-cis-Undecaprenyl diphosphate + 8 Diphosphate (R06447, EC 2.5.1.31). Catalysed by undecaprenyl diphosphate synthase: HGI30_12245.
* trans,trans-Farnesyl diphosphate <=> all-trans-Heptaprenyl diphosphate. trans,trans-Farnesyl diphosphate + 4 Isopentenyl diphosphate <=> all-trans-Heptaprenyl diphosphate + 4 Diphosphate (R09247, EC 2.5.1.30). Catalysed by heptaprenyl diphosphate synthase component 1: HGI30_10100; heptaprenyl diphosphate synthase component 2: HGI30_10125.
* Acyl-carrier protein + Malonyl-CoA <=> Malonyl-[acyl-carrier protein]. Malonyl-CoA + Acyl-carrier protein <=> CoA + Malonyl-[acyl-carrier protein] (R01626, EC 2.3.1.39). Catalysed by [acyl-carrier-protein] S-malonyltransferase: HGI30_07195, fabD (HGI30_12585).
* Acetyl-CoA <=> Malonyl-CoA. ATP + Acetyl-CoA + HCO3- <=> ADP + Orthophosphate + Malonyl-CoA (R00742, EC 6.4.1.2). Catalysed by acetyl-CoA carboxylase, biotin carboxylase subunit: accC (HGI30_09635); acetyl-CoA carboxylase carboxyl transferase subunit alpha: HGI30_16445; acetyl-CoA carboxylase carboxyl transferase subunit beta: HGI30_16450; acetyl-CoA carboxylase biotin carboxyl carrier protein: accB (HGI30_09630).
* Acetate <=> Acetyl-CoA. ATP + Acetate + CoA <=> AMP + Diphosphate + Acetyl-CoA (R00235, EC 6.2.1.1). Catalysed by acetyl-CoA synthetase: acsA (HGI30_13110).
* Propanoyl-CoA + Acetyl-CoA <=> 2-Methylacetoacetyl-CoA. Propanoyl-CoA + Acetyl-CoA <=> CoA + 2-Methylacetoacetyl-CoA (R00927, EC 2.3.1.16). Catalysed by acetyl-CoA acyltransferase: HGI30_11545.
* cis-beta-D-Glucosyl-2-hydroxycinnamate <=> cis-2-Hydroxycinnamate. cis-beta-D-Glucosyl-2-hydroxycinnamate + H2O <=> cis-2-Hydroxycinnamate + D-Glucose (R04998, EC 3.2.1.21). Catalysed by beta-glucosidase: HGI30_21605.
* Malonyl-CoA <=> Dodecanoyl-[acyl-carrier protein]. Malonyl-CoA + Acetyl-CoA <=> Dodecanoyl-[acyl-carrier protein] (R11671). Catalysed by 3-oxoacyl-[acyl-carrier protein] reductase: HGI30_02200, HGI30_05485, HGI30_12090, fabG (HGI30_12580), HGI30_17370, HGI30_18080, HGI30_19040; [acyl-carrier-protein] S-malonyltransferase: HGI30_07195, fabD.
* sn-Glycerol 1-phosphate <=> Heptaprenylglyceryl phosphate. sn-Glycerol 1-phosphate + all-trans-Heptaprenyl diphosphate <=> Heptaprenylglyceryl phosphate + Diphosphate (R12699, EC 2.5.1.-). Catalysed by heptaprenylglyceryl phosphate synthase: HGI30_02790.
* Heptaprenylglycerol <=> Diacetylheptaprenylglycerol. Heptaprenylglycerol + 2 Acetyl-CoA <=> Diacetylheptaprenylglycerol + 2 CoA (R12701, EC 2.3.1.-). Catalysed by heptaprenylglycerol acetyltransferase: HGI30_01360.
* Pyruvate <=> Phosphoenolpyruvate. ATP + Pyruvate <=> ADP + Phosphoenolpyruvate (R00200, EC 2.7.1.40). Catalysed by pyruvate kinase: pyk (HGI30_08330), pyk (HGI30_16440).
* Pyruvate <=> Acetyl-CoA. Pyruvate + CoA + NAD+ <=> Acetyl-CoA + CO2 + NADH + H+ (R00209, EC 1.2.1.104). Catalysed by pyruvate dehydrogenase E1 component subunit alpha: pdhA (HGI30_11085); pyruvate dehydrogenase E1 component subunit beta: HGI30_11090; dihydrolipoyl dehydrogenase: lpdA; pyruvate dehydrogenase E2 component (dihydrolipoyllysine-residue acetyltransferase): HGI30_11095.
* Pyruvate <=> Acetyl-CoA. 2 Reduced ferredoxin + Acetyl-CoA + CO2 + 2 H+ <=> 2 Oxidized ferredoxin + Pyruvate + CoA (R01196, EC 1.2.7.11). Catalysed by 2-oxoglutarate/2-oxoacid ferredoxin oxidoreductase subunit alpha: HGI30_12025; 2-oxoglutarate/2-oxoacid ferredoxin oxidoreductase subunit beta: HGI30_12020.
* 4-Coumarate <=> 4-Hydroxystyrene. 4-Coumarate <=> 4-Hydroxystyrene + CO2 (R02952, EC 4.1.1.102). Catalysed by flavin prenyltransferase: HGI30_10115.
* L-Tyrosine <=> 3-(4-Hydroxyphenyl)pyruvate. L-Tyrosine + 2-Oxoglutarate <=> 3-(4-Hydroxyphenyl)pyruvate + L-Glutamate (R00734, EC 2.6.1.9). Catalysed by histidinol-phosphate aminotransferase: HGI30_10185.
* Dimethylallyl diphosphate <=> tRNA containing 6-isopentenyladenosine. Dimethylallyl diphosphate + tRNA adenine <=> Diphosphate + tRNA containing 6-isopentenyladenosine (R01122, EC 2.5.1.75). Catalysed by tRNA dimethylallyltransferase: miaA (HGI30_10825).
* Dimethylallyl diphosphate <=> 1-Hydroxy-2-methyl-2-butenyl 4-diphosphate. Dimethylallyl diphosphate + 2 Oxidized ferredoxin + H2O <=> 1-Hydroxy-2-methyl-2-butenyl 4-diphosphate + 2 Reduced ferredoxin + 2 H+ (R08210, EC 1.17.7.4). Catalysed by 4-hydroxy-3-methylbut-2-en-1-yl diphosphate reductase: HGI30_17565.
* Chorismate <=> 3-[(1-Carboxyvinyl)oxy]benzoate. Chorismate <=> 3-[(1-Carboxyvinyl)oxy]benzoate + H2O (R10666, EC 4.2.1.151). Catalysed by chorismate dehydratase: HGI30_10120.
* 3-[(1-Carboxyvinyl)oxy]benzoate <=> 6-Amino-6-deoxyfutalosine. S-Adenosyl-L-methionine + 3-[(1-Carboxyvinyl)oxy]benzoate + H2O <=> 6-Amino-6-deoxyfutalosine + L-Methionine + HCO3- (R10667, EC 2.5.1.120). Catalysed by aminodeoxyfutalosine synthase: mqnE (HGI30_18060).
* Dehypoxanthine futalosine <=> Cyclic dehypoxanthine futalosine. Dehypoxanthine futalosine + S-Adenosyl-L-methionine <=> Cyclic dehypoxanthine futalosine + 5'-Deoxyadenosine + L-Methionine (R08588, EC 1.21.98.1). Catalysed by cyclic dehypoxanthinyl futalosine synthase: mqnC (HGI30_17630).
* Cyclic dehypoxanthine futalosine <=> 1,4-Dihydroxy-6-naphthoate. Cyclic dehypoxanthine futalosine <=> 1,4-Dihydroxy-6-naphthoate + Glycerone (R08589, EC 4.1.99.29). Catalysed by 5,8-dihydroxy-2-naphthoate synthase: HGI30_02285.
* Menaquinone <=> Menaquinol. Menaquinone + H+ + NADH <=> Menaquinol + NAD+ (R02964, EC 1.6.5.2). Catalysed by NAD(P)H dehydrogenase (quinone): HGI30_03390.
* Futalosine <=> Dehypoxanthine futalosine. Futalosine + H2O <=> Dehypoxanthine futalosine + Hypoxanthine (R08587, EC 3.2.2.26). Catalysed by futalosine hydrolase: HGI30_02290.
* Phylloquinol <=> Phylloquinone. Phylloquinone + NADH + H+ <=> Phylloquinol + NAD+ (R03816, EC 1.6.5.2). Catalysed by NAD(P)H dehydrogenase (quinone): HGI30_03390.
* L-Valine <=> 3-Methyl-2-oxobutanoic acid. L-Valine + H2O + NAD+ <=> 3-Methyl-2-oxobutanoic acid + Ammonia + NADH + H+ (R01434, EC 1.4.1.9). Catalysed by leucine dehydrogenase: HGI30_22035.
* L-Isoleucine <=> (S)-3-Methyl-2-oxopentanoic acid. L-Isoleucine + NAD+ + H2O <=> (S)-3-Methyl-2-oxopentanoic acid + Ammonia + NADH + H+ (R02196, EC 1.4.1.9). Catalysed by leucine dehydrogenase: HGI30_22035.
* 2-Oxoglutarate <=> Succinyl-CoA. 2 Reduced ferredoxin + Succinyl-CoA + CO2 + 2 H+ <=> 2 Oxidized ferredoxin + 2-Oxoglutarate + CoA (R01197, EC 1.2.7.11, 1.2.7.3). Catalysed by 2-oxoglutarate/2-oxoacid ferredoxin oxidoreductase subunit alpha: HGI30_12025; 2-oxoglutarate/2-oxoacid ferredoxin oxidoreductase subunit beta: HGI30_12020.
* 2-Oxoglutarate <=> Succinyl-CoA. 2-Oxoglutarate + CoA + NAD+ <=> Succinyl-CoA + CO2 + NADH + H+ (R08549, EC 1.2.1.105). Catalysed by 2-oxoglutarate dehydrogenase E1 component: HGI30_10625; dihydrolipoyl dehydrogenase: lpdA; 2-oxoglutarate dehydrogenase E2 component (dihydrolipoamide succinyltransferase): odhB (HGI30_10630).
* L-Glutamate <=> 2-Oxoglutarate. 2 L-Glutamate + NADP+ <=> L-Glutamine + 2-Oxoglutarate + NADPH + H+ (R00114, EC 1.4.1.13). Catalysed by glutamate synthase (NADPH) large chain: gltB (HGI30_05780); glutamate synthase (NADPH) small chain: HGI30_11115.
* L-Glutamate <=> L-Glutamyl 5-phosphate. ATP + L-Glutamate <=> ADP + L-Glutamyl 5-phosphate (R00239, EC 2.7.2.11). Catalysed by glutamate 5-kinase: HGI30_10475.
* L-Glutamate <=> N-Acetyl-L-glutamate. Acetyl-CoA + L-Glutamate <=> CoA + N-Acetyl-L-glutamate (R00259, EC 2.3.1.1). Catalysed by amino-acid N-acetyltransferase: HGI30_14135; glutamate N-acetyltransferase / amino-acid N-acetyltransferase: argJ (HGI30_21010).
* N-Acetyl-L-glutamate <=> N-Acetyl-L-glutamate 5-phosphate. ATP + N-Acetyl-L-glutamate <=> ADP + N-Acetyl-L-glutamate 5-phosphate (R02649, EC 2.7.2.8). Catalysed by acetylglutamate kinase: argB (HGI30_21005).
* Uroporphyrinogen I <=> Coproporphyrinogen I. Uroporphyrinogen I <=> Coproporphyrinogen I + 4 CO2 (R04972, EC 4.1.1.37). Catalysed by uroporphyrinogen decarboxylase: hemE.
* Coproporphyrinogen III <=> Coproporphyrin III. Coproporphyrinogen III + 3 Oxygen <=> Coproporphyrin III + 3 Hydrogen peroxide (R04178, EC 1.3.3.15). Catalysed by protoporphyrinogen/coproporphyrinogen III oxidase: hemG.
* Heme <=> Heme O. Heme + H2O + trans,trans-Farnesyl diphosphate <=> Heme O + Diphosphate (R07411, EC 2.5.1.141). Catalysed by heme o synthase: cyoE (HGI30_18195).
* Heme O <=> Heme A. Heme O + H2O + 2 Acceptor <=> Heme A + 2 Reduced acceptor (R07412, EC 1.17.99.9). Catalysed by heme a synthase: HGI30_18095.
* Heme <=> 5-Oxo-delta-bilirubin. Heme + 5 Reduced acceptor + 4 Oxygen <=> 5-Oxo-delta-bilirubin + Fe2+ + Formaldehyde + 5 Acceptor + 4 H2O (R10468, EC 1.14.99.48). Catalysed by heme oxygenase (staphylobilin-producing): HGI30_02855, HGI30_11610.
* 3-Phospho-D-glycerate <=> 3-Phospho-D-glyceroyl phosphate. ATP + 3-Phospho-D-glycerate <=> ADP + 3-Phospho-D-glyceroyl phosphate (R01512, EC 2.7.2.3). Catalysed by phosphoglycerate kinase: HGI30_01475.
* 3-Phospho-D-glycerate <=> 3-Phosphonooxypyruvate. 3-Phospho-D-glycerate + NAD+ <=> 3-Phosphonooxypyruvate + NADH + H+ (R01513, EC 1.1.1.95). Catalysed by D-3-phosphoglycerate dehydrogenase / 2-oxoglutarate reductase: HGI30_09925.
* L-Serine <=> Pyruvate. L-Serine <=> Pyruvate + Ammonia (R00220, EC 4.3.1.17, 4.3.1.19). Catalysed by L-serine dehydratase: sdaAB (HGI30_02205), sdaAA (HGI30_02210), HGI30_06485; threonine dehydratase: ilvA (HGI30_20695).
* L-Serine <=> O-Phospho-L-serine. O-Phospho-L-serine + H2O <=> L-Serine + Orthophosphate (R00582, EC 3.1.3.3). Catalysed by phosphoserine phosphatase: HGI30_10950.
* O-Phospho-L-serine <=> 3-Phosphonooxypyruvate. O-Phospho-L-serine + 2-Oxoglutarate <=> 3-Phosphonooxypyruvate + L-Glutamate (R04173, EC 2.6.1.52). Catalysed by phosphoserine aminotransferase: serC (HGI30_17525).
* L-Cystathionine <=> L-Homocysteine. L-Cystathionine + H2O <=> L-Homocysteine + Ammonia + Pyruvate (R01286, EC 4.4.1.13). Catalysed by cysteine-S-conjugate beta-lyase: HGI30_17665; cysteine-S-conjugate beta-lyase: HGI30_05650.
* L-Homocysteine <=> L-Methionine. 5-Methyltetrahydrofolate + L-Homocysteine <=> Tetrahydrofolate + L-Methionine (R00946, EC 2.1.1.13). Catalysed by 5-methyltetrahydrofolate--homocysteine methyltransferase: metH (HGI30_10960).
* 2-(2'-Methylthio)ethylmalic acid <=> 3-(2'-Methylthio)ethylmalic acid (R08620, EC 4.2.1.170). Catalysed by 3-isopropylmalate/(R)-2-methylmalate dehydratase large subunit: leuC.
* 2-Oxo-5-methylthiopentanoic acid <=> Homomethionine. 2-Oxo-5-methylthiopentanoic acid + L-Amino acid <=> Homomethionine + 2-Oxo acid (R08622, EC 2.6.1.-). Catalysed by branched-chain amino acid aminotransferase: HGI30_02105.
* L-Homocysteine <=> L-Methionine. 5-Methyltetrahydropteroyltri-L-glutamate + L-Homocysteine <=> Tetrahydropteroyltri-L-glutamate + L-Methionine (R04405, EC 2.1.1.14). Catalysed by 5-methyltetrahydropteroyltriglutamate--homocysteine methyltransferase: metE (HGI30_18960).
* D-Glycerate <=> 2-Phospho-D-glycerate. D-Glycerate + ATP <=> 2-Phospho-D-glycerate + ADP (R08572, EC 2.7.1.165). Catalysed by glycerate 2-kinase: HGI30_02565.
* 2-Phospho-D-glycerate <=> Phosphoenolpyruvate. 2-Phospho-D-glycerate <=> Phosphoenolpyruvate + H2O (R00658, EC 4.2.1.11). Catalysed by enolase 1/2/3: eno (HGI30_01490).
* 2-Phospho-D-glycerate <=> 3-Phospho-D-glycerate (R01518, EC 5.4.2.11, 5.4.2.12). Catalysed by 2,3-bisphosphoglycerate-dependent phosphoglycerate mutase: HGI30_03885, gpmA (HGI30_04320), HGI30_04605; 2,3-bisphosphoglycerate-independent phosphoglycerate mutase: HGI30_01485.
* Ammonia <=> L-Glutamine. L-Glutamine + H2O <=> L-Glutamate + Ammonia (R00256, EC 3.5.1.2, 6.3.5.5). Catalysed by glutaminase: glsA (HGI30_11585); carbamoyl-phosphate synthase large subunit: carB; carbamoyl-phosphate synthase small subunit: carA; phosphoribosylformylglycinamidine synthase subunit PurQ / glutaminase: purQ (HGI30_19880).
* L-Proline <=> (S)-1-Pyrroline-5-carboxylate. L-Proline + NAD+ <=> (S)-1-Pyrroline-5-carboxylate + NADH + H+ (R01248, EC 1.5.1.2). Catalysed by pyrroline-5-carboxylate reductase: proC (HGI30_10465).
* L-Proline <=> (S)-1-Pyrroline-5-carboxylate. L-Proline + NADP+ <=> (S)-1-Pyrroline-5-carboxylate + NADPH + H+ (R01251, EC 1.5.1.2). Catalysed by pyrroline-5-carboxylate reductase: proC.
* L-Proline <=> (S)-1-Pyrroline-5-carboxylate. L-Proline + Quinone <=> (S)-1-Pyrroline-5-carboxylate + Hydroquinone (R01253, EC 1.5.5.2). Catalysed by proline dehydrogenase: HGI30_22290.
* ATP + Glycerol <=> ADP + sn-Glycerol 3-phosphate (R00847, EC 2.7.1.30). Catalysed by glycerol kinase: glpK (HGI30_05330).
* Links Triacylglycerol and 1,2-Diacyl-sn-glycerol. Triacylglycerol + H2O <=> 1,2-Diacyl-sn-glycerol + Fatty acid (R02250, EC 3.1.1.3). Catalysed by triacylglycerol lipase: HGI30_18730.
* Phosphatidylserine <=> Phosphatidylethanolamine. Phosphatidylserine <=> Phosphatidylethanolamine + CO2 (R02055, EC 4.1.1.65). Catalysed by phosphatidylserine decarboxylase: psd (HGI30_07385).
